1226753.6 (emmamglass/ProbioticsAndWomensHealth): One carbon pool by folate
Organism: Mycolicibacterium mucogenicum DSM 44124
14 reactions and 17 genes.
The model file names no subsystems; reactions are grouped by the subsystem or pathway that their identifiers have in BiGG, VMH, KEGG or MetaCyc, so a group may be only a fragment of its pathway.
Identifiers like thep:DYI95_004580 are KEGG genes, often of other species, which seem to stand in for this genome's matching genes.

reaction | equation | compartment | EC | gene rule | PMID
10-Formyltetrahydrofolate:L-methionyl-tRNA N-formyltransferase | L-Methionyl-tRNA + 10-Formyltetrahydrofolate <=> N-Formylmethionyl-tRNA + H+ + Tetrahydrofolate | cytosol | 2.1.2.9 | thep:DYI95_004580 or myv:G155_13970 or mphl:MPHLCCUG_02958 | -
N2-Formyl-N1-(5-phospho-D-ribosyl)glycinamide formyltransferase | N-Formyl-GAR + 2 H+ + Tetrahydrofolate <=> 5-10-Methenyltetrahydrofolate + GAR + H2O | cytosol | 2.1.2.2 | mgro:FZ046_09050 or emv:HQR01_02495 or mthn:4412656_03768 or ery:CP97_11410 or mgi:Mflv_2039 | -
Methenyltetrahydrofolate Cyclohydrolase | H+ + 10-Formyltetrahydrofolate <=> H2O + 5-10-Methenyltetrahydrofolate | cytosol | 3.5.4.9 | mdx:BTO20_27125 | -
Methylenetetrahydrofolate Dehydrogenase (Nadp+) | NADPH + 5-10-Methenyltetrahydrofolate <=> NADP + 5-10-Methylenetetrahydrofolate | cytosol | 1.5.1.5 | mdx:BTO20_27125 | -
5-Methyltetrahydrofolate:Nad+ Oxidoreductase | NADH + H+ + 5-10-Methylenetetrahydrofolate <=> 5-Methyltetrahydrofolate + NAD | cytosol | 1.5.1.20 | bbar:RHAL1_02630 | -
5,10-methylenetetrahydrofolate reductase (FADH)-(NADP) | NADPH + H+ + 5-10-Methylenetetrahydrofolate <=> NADP + 5-Methyltetrahydrofolate | cytosol | 1.5.1.20 | bbar:RHAL1_02630 | -
5,6,7,8-Tetrahydrofolate:Nadp+ Oxidoreductase | Folate + 2 NADPH + 2 H+ <=> 2 NADP + Tetrahydrofolate | cytosol | 1.5.1.3 | mgo:AFA91_26165 | -
5,6,7,8-tetrahydrofolate:NADP+ oxidoreductase | NADP + Tetrahydrofolate <=> NADPH + H+ + Dihydrofolate | cytosol | 1.5.1.3 | mgo:AFA91_26165 | -
Dihydrofolate:NAD+ oxidoreductase | Dihydrofolate + NAD <=> NADH + H+ + Folate | cytosol | 1.5.1.3 | mgo:AFA91_26165 | -
5,6,7,8-Tetrahydrofolate:NAD+ oxidoreductase | 2 NAD + Tetrahydrofolate <=> 2 NADH + 2 H+ + Folate | cytosol | 1.5.1.3 | mgo:AFA91_26165 | -
Dihydrofolate:NADP+ oxidoreductase | NADP + Dihydrofolate <=> NADPH + H+ + Folate | cytosol | 1.5.1.3 | mgo:AFA91_26165 | -
5,6,7,8-Tetrahydrofolate:NAD+ oxidoreductase | NADH + H+ + Dihydrofolate <=> NAD + Tetrahydrofolate | cytosol | 1.5.1.3 | mgo:AFA91_26165 | -
RXN-6321 | 5-Formyltetrahydrofolate + H+ => H2O + 5-10-Methenyltetrahydrofolate | cytosol | 2.1.2.10 | mdx:BTO20_32610 or myv:G155_18300 or msl:Msil_3603 or mmas:MYMAC_006077 | -
5-Formyltetrahydrofolate Cyclo-Ligase | ATP + 5-Formyltetrahydrofolate => ADP + Phosphate + 5-10-Methenyltetrahydrofolate | cytosol | 6.3.3.2 | lpil:LIP_0154 or mgo:AFA91_13360 | -

Genes: mgro:FZ046_09050, emv:HQR01_02495, mthn:4412656_03768, ery:CP97_11410, mgi:Mflv_2039, thep:DYI95_004580, myv:G155_13970, mphl:MPHLCCUG_02958, mdx:BTO20_32610, myv:G155_18300, msl:Msil_3603, mmas:MYMAC_006077, mgo:AFA91_26165, mdx:BTO20_27125, bbar:RHAL1_02630, lpil:LIP_0154, mgo:AFA91_13360